One subsystem of 380_genome (pavan-kumar-s/community_modelling), a genome-scale metabolic model of an organism or community that the file does not name: 24 reactions and 1 gene.

- H2O + NADP + 2,5-Dioxopentanoate <-> 2 H+ + 2-Oxoglutarate + NADPH in the cytosol. 2,5-dioxopentanoate:NADP+ 5-oxidoreductase (EC 1.2.1.3, 1.1.1.70), encoded by NODE_4_387117_386086.
- H2O + NAD + Acetaldehyde -> 2 H+ + NADH + Acetate in the cytosol. Acetaldehyde:NAD+ oxidoreductase (EC 1.2.1.3, 1.1.1.70), encoded by NODE_4_387117_386086.
- 2 H+ + NADH + beta-Alanine <-> H2O + NAD + 3-Aminopropanal in the cytosol. 3-aminopropanal:NAD+ oxidoreductase (EC 1.2.1.3, 1.1.1.70), encoded by NODE_4_387117_386086.
- H2O + NAD + D-Glyceraldehyde -> 2 H+ + NADH + Glycerate in the cytosol. D-Glyceraldehyde:NAD+ oxidoreductase (EC 1.2.1.3, 1.1.1.70), encoded by NODE_4_387117_386086.
- H2O + NADP + 4-Aminobutanal -> 2 H+ + NADPH + GABA in the cytosol. 4-Aminobutyraldehyde:NAD+ oxidoreductase (EC 1.2.1.3, 1.1.1.70), encoded by NODE_4_387117_386086.
- H2O + NAD + 4-Aminobutanal -> 2 H+ + NADH + GABA in the cytosol. 4-aminobutanal:NAD+ 1-oxidoreductase (EC 1.2.1.3, 1.1.1.70), encoded by NODE_4_387117_386086.
- H2O + NAD + Indoleacetaldehyde <-> 2 H+ + NADH + Indoleacetate in the cytosol. Indole-3-acetaldehyde:NAD+ oxidoreductase (EC 1.2.1.3, 1.1.1.70), encoded by NODE_4_387117_386086.
- H2O + NAD + 2-Propyn-1-al <-> 2 H+ + NADH + Propynoate in the cytosol. 2-Propyn-1-al:NAD+ oxidoreductase (EC 1.2.1.3, 1.1.1.70), encoded by NODE_4_387117_386086.
- 2 H2O + NAD + Glucurone -> 3 H+ + NADH + D-Glucarate in the cytosol. D-Glucuronolactone:NAD+ oxidoreductase (EC 1.2.1.3, 1.1.1.70), encoded by NODE_4_387117_386086.
- H2O + NAD + 4-Trimethylammoniobutanal <-> 2 H+ + NADH + gamma-butyrobetaine in the cytosol. 4-Trimethylammoniobutanal:NAD+ 1-oxidoreductase (EC 1.2.1.3, 1.1.1.70), encoded by NODE_4_387117_386086.
- H2O + NAD + Protocatechuatealdehyde <-> 2 H+ + NADH + Homoprotocatechuate in the cytosol. 3,4-Dihydroxyphenylacetaldehyde:NAD+ oxidoreductase (EC 1.2.1.3, 1.1.1.70), encoded by NODE_4_387117_386086.
- H2O + NAD + 3-Oxo-2-methylpropanoate <-> 2 H+ + NADH + Methylmalonate in the cytosol. (S)-Methylmalonate semialdehyde:NAD+ oxidoreductase (EC 1.2.1.3, 1.1.1.70), encoded by NODE_4_387117_386086.
- H2O + NAD + Imidazole acetaldehyde <-> 2 H+ + NADH + 4-Imidazoleacetate in the cytosol. Imidazole acetaldehyde:NAD+ oxidoreductase (EC 1.2.1.3, 1.1.1.70), encoded by NODE_4_387117_386086.
- H2O + NAD + 3alpha,7alpha-Dihydroxy-5beta-cholestan-26-al <-> 2 H+ + NADH + 3alpha,7alpha-Dihydroxy-5beta-cholestanate in the cytosol. 3alpha,7alpha-Dihydroxy-5beta-cholestan-26-al:NAD+ oxidoreductase (EC 1.2.1.3, 1.1.1.70), encoded by NODE_4_387117_386086.
- H2O + NAD + 3,4-Dihydroxymandelaldehyde <-> 2 H+ + NADH + Dihydroxymandelic acid in the cytosol. 3,4-Dihydroxymandelaldehyde:NAD+ oxidoreductase (EC 1.2.1.3, 1.1.1.70), encoded by NODE_4_387117_386086.
- H2O + NAD + 3-Methoxy-4-hydroxyphenylglycolaldehyde <-> 2 H+ + NADH + Vanillylmandelic acid in the cytosol. 3-Methoxy-4-hydroxyphenylglycolaldehyde:NAD+ oxidoreductase (EC 1.2.1.3, 1.1.1.70), encoded by NODE_4_387117_386086.
- H2O + NAD + 5-Hydroxyindoleacetaldehyde <-> 2 H+ + NADH + 5-Hydroxyindoleacetate in the cytosol. 5-Hydroxyindoleacetaldehyde:NAD+ oxidoreductase (EC 1.2.1.3, 1.1.1.70), encoded by NODE_4_387117_386086.
- H2O + NAD + N4-Acetylaminobutanal <-> 2 H+ + NADH + 4-Acetamidobutanoate in the cytosol. N4-Acetylaminobutanal:NAD+ oxidoreductase (EC 1.2.1.3, 1.1.1.70), encoded by NODE_4_387117_386086.
- H2O + NAD + 2-Chloroethanal <-> 2 H+ + NADH + Chloroacetic acid in the cytosol. Chloroacetaldehyde:NAD+ oxidoreductase (EC 1.2.1.3, 1.1.1.70), encoded by NODE_4_387117_386086.
- H2O + NAD + Perillaldehyde <-> 2 H+ + NADH + Perillic acid in the cytosol. Aldehyde:NAD+ oxidoreductase (EC 1.2.1.3, 1.1.1.70), encoded by NODE_4_387117_386086.
- H2O + NAD + octanal <-> 2 H+ + NADH + octanoate in the cytosol. 1-octanal dehydrogenase (NAD+) (EC 1.2.1.3, 1.1.1.70), encoded by NODE_4_387117_386086.
- H2O + NAD + 1-Octanal <-> 2 H+ + NADH + octanoate in the cytosol. fatty aldehyde dehydrogenase (EC 1.2.1.3, 1.1.1.70), encoded by NODE_4_387117_386086.
- H2O + NAD + 3-Butyn-1-al <-> 2 H+ + NADH + 3-Butynoate in the cytosol. 3-Butyn-1-al:NAD+ oxidoreductase (EC 1.2.1.3, 1.1.1.70), encoded by NODE_4_387117_386086.
- H2O + NAD + 2-Oxopropanal -> 2 H+ + Pyruvate + NADH in the cytosol. ALDEHYDE DEHYDROGENASE (EC 1.2.1.3, 1.1.1.70), encoded by NODE_4_387117_386086.

Subsystem: fatty acid alpha-oxidation I (plants)